Metabolic pathways - Klebsiella pneumoniae subsp. rhinoscleromatis SB3432 (part 10 of 11)
KEGG pathway kpr01100
Organism: Klebsiella pneumoniae subsp. rhinoscleromatis SB3432 (Prokaryotes > Bacteria > Enterobacteria > Klebsiella)
Derived from the reference map by orthology, which does not show that the pathway is active here.

## Further reactions
* Creatinine <=> Creatine. Creatinine + H2O <=> Creatine (R01884, EC 3.5.2.10). Catalysed by creatinine amidohydrolase: unnamed protein product (KPR_3079).
* Creatinine <=> N-Methylhydantoin. Creatinine + H2O <=> N-Methylhydantoin + Ammonia (R02922, EC 3.5.4.21). Catalysed by cytosine/creatinine deaminase: unnamed protein product, codA.
* L-Glutamate 5-semialdehyde <=> L-Glutamate. L-Glutamate 5-semialdehyde + NAD+ + H2O <=> L-Glutamate + NADH + H+ (R00245, EC 1.2.1.88). Catalysed by RHH-type transcriptional regulator, proline utilization regulon repressor / proline dehydrogenase / delta 1-pyrroline-5-carboxylate dehydrogenase: putA.
* 3'-Phosphoadenylyl sulfate <=> Adenylyl sulfate. 3'-Phosphoadenylyl sulfate + H2O <=> Adenylyl sulfate + Orthophosphate (R00508, EC 3.1.3.7). Catalysed by 3'(2'), 5'-bisphosphate nucleotidase: cysQ (KPR_0584).
* Parapyruvate <=> Pyruvate. Parapyruvate <=> 2 Pyruvate (R00008, EC 4.1.3.17). Catalysed by 4-hydroxy-4-methyl-2-oxoglutarate aldolase: unnamed protein product (KPR_0059).
* D-Galactose <=> D-Tagatose (R13545, EC 5.3.1.4). Catalysed by L-arabinose isomerase: araA.
* UDP-L-arabinose <=> UDP-L-arabinofuranose (R09009, EC 5.4.99.9). Catalysed by UDP-galactopyranose mutase: rfbD.
* Lactose <=> alpha-D-Glucose + D-Galactose. Lactose + H2O <=> alpha-D-Glucose + D-Galactose (R01678, EC 3.2.1.23). Catalysed by beta-galactosidase: unnamed protein product (KPR_2497), unnamed protein product (KPR_2499).
* Raffinose <=> Sucrose. Raffinose + H2O <=> D-Galactose + Sucrose (R01103, EC 3.2.1.22). Catalysed by alpha-galactosidase: melA (KPR_0486); alpha-galactosidase: rafA (KPR_0161).
* Raffinose <=> Melibiose. Raffinose + H2O <=> Melibiose + D-Fructose (R02410, EC 3.2.1.26). Catalysed by beta-fructofuranosidase: cscA, scrB.
* Melibiose <=> D-Glucose. Melibiose + H2O <=> D-Galactose + D-Glucose (R01101, EC 3.2.1.22). Catalysed by alpha-galactosidase: melA; alpha-galactosidase: rafA.
* Stachyose <=> D-Gal alpha 1->6D-Gal alpha 1->6D-Glucose. Stachyose + H2O <=> D-Gal alpha 1->6D-Gal alpha 1->6D-Glucose + D-Fructose (R03635, EC 3.2.1.26). Catalysed by beta-fructofuranosidase: cscA, scrB.
* D-Gal alpha 1->6D-Gal alpha 1->6D-Glucose <=> D-Galactose. D-Gal alpha 1->6D-Gal alpha 1->6D-Glucose + H2O <=> D-Galactose + Melibiose (R05549, EC 3.2.1.22). Catalysed by alpha-galactosidase: melA; alpha-galactosidase: rafA.
* Raffinose <=> Stachyose. Stachyose + H2O <=> Raffinose + D-Galactose (R03634, EC 3.2.1.22). Catalysed by alpha-galactosidase: melA; alpha-galactosidase: rafA.
* sn-Glycerol 3-phosphate <=> Glycerone phosphate. sn-Glycerol 3-phosphate + NAD+ <=> Glycerone phosphate + NADH + H+ (R00842, EC 1.1.1.94). Catalysed by glycerol-3-phosphate dehydrogenase (NAD(P)+): gpsA (KPR_4962).
* sn-Glycerol 3-phosphate <=> Glycerone phosphate. sn-Glycerol 3-phosphate + NADP+ <=> Glycerone phosphate + NADPH + H+ (R00844, EC 1.1.1.94). Catalysed by glycerol-3-phosphate dehydrogenase (NAD(P)+): gpsA.
* sn-Glycerol 3-phosphate <=> Glycerol. ATP + Glycerol <=> ADP + sn-Glycerol 3-phosphate (R00847, EC 2.7.1.30). Catalysed by glycerol kinase: glpK (KPR_0346), unnamed protein product (KPR_3959).
* sn-Glycerol 3-phosphate <=> Glycerone phosphate. sn-Glycerol 3-phosphate + FAD <=> Glycerone phosphate + FADH2 (R00848, EC 1.1.5.3). Catalysed by glycerol-3-phosphate dehydrogenase: glpD (KPR_0675), glpA (KPR_2063); glycerol-3-phosphate dehydrogenase subunit B: glpB (KPR_2062); glycerol-3-phosphate dehydrogenase subunit C: glpC (KPR_2061).
* sn-Glycerol 3-phosphate <=> 1-Acyl-sn-glycerol 3-phosphate. Acyl phosphate + sn-Glycerol 3-phosphate <=> 1-Acyl-sn-glycerol 3-phosphate + Orthophosphate (R12241, EC 2.3.1.275). Catalysed by acyl phosphate:glycerol-3-phosphate acyltransferase: plsY (KPR_4495).
* 1-Organyl-2-lyso-sn-glycero-3-phosphocholine <=> 1-Radyl-2-acyl-sn-glycero-3-phosphocholine. 1-Radyl-2-acyl-sn-glycero-3-phosphocholine + H2O <=> 1-Organyl-2-lyso-sn-glycero-3-phosphocholine + Carboxylate (R07387, EC 3.1.1.4). Catalysed by phospholipase A1/A2: pldA.
* 1,2-Diacyl-sn-glycerol <=> Phosphatidate. ATP + 1,2-Diacyl-sn-glycerol <=> ADP + Phosphatidate (R02240, EC 2.7.1.107). Catalysed by diacylglycerol kinase (ATP): dgkA (KPR_0412).
* N-Acetyl-D-glucosamine 6-phosphate <=> D-Glucosamine 6-phosphate. N-Acetyl-D-glucosamine 6-phosphate + H2O <=> D-Glucosamine 6-phosphate + Acetate (R02059, EC 3.5.1.25). Catalysed by N-acetylglucosamine-6-phosphate deacetylase: nagA (KPR_3881).
* N-Acetyl-D-glucosamine 6-phosphate <=> N-Acetyl-D-mannosamine 6-phosphate (R02087, EC 5.1.3.9). Catalysed by N-acylglucosamine-6-phosphate 2-epimerase: nanE (KPR_4818).
* N-Acetyl-D-glucosamine 6-phosphate <=> N-Acetylmuramic acid 6-phosphate. (R)-Lactate + N-Acetyl-D-glucosamine 6-phosphate <=> N-Acetylmuramic acid 6-phosphate + H2O (R08555, EC 4.2.1.126). Catalysed by N-acetylmuramic acid 6-phosphate etherase: unnamed protein product (KPR_0065), murQ (KPR_2756).
* 3-(Methylthio)propanoate <=> 1,2-Dihydroxy-5-(methylthio)pent-1-en-3-one. 1,2-Dihydroxy-5-(methylthio)pent-1-en-3-one + Oxygen <=> 3-(Methylthio)propanoate + Formate + CO (R07363, EC 1.13.11.53). Catalysed by 1,2-dihydroxy-3-keto-5-methylthiopentene dioxygenase: mtnD.
* Ethylene glycol <=> Glycolaldehyde. Ethylene glycol + NAD+ <=> Glycolaldehyde + NADH + H+ (R01781, EC 1.1.1.77). Catalysed by lactaldehyde reductase: fucO (KPR_4164).
* Phytic acid <=> Inositol 1,2,3,5,6-pentakisphosphate. Phytic acid + H2O <=> Inositol 1,2,3,5,6-pentakisphosphate + Orthophosphate (R03372, EC 3.1.3.26). Catalysed by 4-phytase / acid phosphatase: unnamed protein product.
* Lactosylceramide <=> Globotriaosylceramide. H2O + Globotriaosylceramide <=> D-Galactose + Lactosylceramide (R05961, EC 3.2.1.22). Catalysed by alpha-galactosidase: melA; alpha-galactosidase: rafA.
* 4-(4-Deoxy-alpha-D-gluc-4-enuronosyl)-D-galacturonate <=> 5-Dehydro-4-deoxy-D-glucuronate. 4-(4-Deoxy-alpha-D-gluc-4-enuronosyl)-D-galacturonate <=> 2 5-Dehydro-4-deoxy-D-glucuronate (R04382, EC 4.2.2.6). Catalysed by oligogalacturonide lyase: ogl (KPR_1765).
* Digalacturonate <=> 4-Deoxy-L-threo-hex-4-enopyranuronate. Digalacturonate <=> 4-Deoxy-L-threo-hex-4-enopyranuronate + D-Galacturonate (R13198, EC 4.2.2.6). Catalysed by oligogalacturonide lyase: ogl.
* 4-Deoxy-L-threo-hex-4-enopyranuronate <=> 5-Dehydro-4-deoxy-D-glucuronate (R13196, EC 4.2.99.25). Catalysed by unsaturated pyranuronate lyase: kdgF (KPR_1778).
* Ethanolamine <=> Acetaldehyde. Ethanolamine <=> Acetaldehyde + Ammonia (R00749, EC 4.3.1.7). Catalysed by ethanolamine ammonia-lyase large subunit: eutB (KPR_1922), unnamed protein product (KPR_4419); ethanolamine ammonia-lyase small subunit: eutC (KPR_1923), unnamed protein product (KPR_4420); ethanolamine utilization protein EutA: unnamed protein product (KPR_1920).
* Phosphatidylglycerophosphate <=> Phosphatidylglycerol. Phosphatidylglycerophosphate + H2O <=> Phosphatidylglycerol + Orthophosphate (R02029, EC 3.1.3.27). Catalysed by phosphatidylglycerophosphatase A: pgpA (KPR_4351); phosphatidylglycerophosphatase B: pgpB (KPR_2326).
* Cardiolipin <=> Phosphatidylglycerol. 2 Phosphatidylglycerol <=> Cardiolipin + Glycerol (R07390, EC 2.7.8.-). Catalysed by cardiolipin synthase A/B: cls (KPR_3109), ybhO (KPR_3771).
* D-Glucose 6-phosphate <=> D-Glucose. ATP + D-Glucose <=> ADP + D-Glucose 6-phosphate (R00299, EC 2.7.1.2). Catalysed by glucokinase: glk.
* D-Glucose 6-phosphate <=> D-Fructose 6-phosphate (R00771, EC 5.3.1.9). Catalysed by glucose-6-phosphate isomerase: pgi.
* Lactosylceramide <=> Glucosylceramide. Lactosylceramide + H2O <=> Glucosylceramide + D-Galactose (R03355, EC 3.2.1.23). Catalysed by beta-galactosidase: unnamed protein product.
* Glutathione <=> Cys-Gly. Glutathione + H2O <=> Cys-Gly + L-Glutamate (R00494, EC 3.4.19.13). Catalysed by gamma-glutamyltranspeptidase / glutathione hydrolase: unnamed protein product (KPR_5109).
* Cys-Gly <=> Glycine + L-Cysteine. Cys-Gly + H2O <=> L-Cysteine + Glycine (R00899, EC 3.4.11.1, 3.4.11.2, 3.4.11.23, 3.4.13.-). Catalysed by leucyl aminopeptidase: pepA (KPR_0642); aminopeptidase N: pepN (KPR_3614); dipeptidase D: pepD (KPR_1176); PepB aminopeptidase: pepB (KPR_1420).
* Glutathione <=> (5-L-Glutamyl)-L-amino acid. Glutathione + L-Amino acid <=> Cys-Gly + (5-L-Glutamyl)-L-amino acid (R01262, EC 2.3.2.2). Catalysed by gamma-glutamyltranspeptidase / glutathione hydrolase: unnamed protein product.
* Glutathione <=> R-S-Glutathione. RX + Glutathione <=> Halide + R-S-Glutathione (R03522, EC 2.5.1.18). Catalysed by glutathione S-transferase: unnamed protein product (KPR_0447), yfcF (KPR_2015), gst (KPR_3011), unnamed protein product (KPR_3714), unnamed protein product (KPR_5048).
* R-S-Glutathione <=> R-S-Cysteinylglycine. R-S-Glutathione + H2O <=> R-S-Cysteinylglycine + L-Glutamate (R03916, EC 2.3.2.2). Catalysed by gamma-glutamyltranspeptidase / glutathione hydrolase: unnamed protein product.
* R-S-Cysteinylglycine <=> S-Substituted L-cysteine. R-S-Cysteinylglycine + H2O <=> S-Substituted L-cysteine + Glycine (R04951, EC 3.4.11.1, 3.4.11.2, 3.4.11.23, 3.4.13.-). Catalysed by leucyl aminopeptidase: pepA; aminopeptidase N: pepN; dipeptidase D: pepD; PepB aminopeptidase: pepB.
* Glutathione disulfide <=> Glutathione. 2 Glutathione + NADP+ <=> Glutathione disulfide + NADPH + H+ (R00115, EC 1.8.1.7). Catalysed by glutathione reductase (NADPH): gor (KPR_5049).
* Glutathione <=> 5-Oxoproline + Cys-Gly. Glutathione <=> Cys-Gly + 5-Oxoproline (R11861, EC 4.3.2.7). Catalysed by glutathione-specific gamma-glutamylcyclotransferase: unnamed protein product (KPR_3148).
* Glutathione disulfide <=> Glutathione. Hydrogen peroxide + 2 Glutathione <=> Glutathione disulfide + 2 H2O (R00274, EC 1.11.1.9). Catalysed by glutathione peroxidase: btuE (KPR_2715).
* L-Fucose <=> L-Fuculose (R03163, EC 5.3.1.25, 5.3.1.3). Catalysed by L-fucose/D-arabinose isomerase: fucI (KPR_4167).
* L-Fuculose <=> L-Fuculose 1-phosphate. ATP + L-Fuculose <=> ADP + L-Fuculose 1-phosphate (R03241, EC 2.7.1.51). Catalysed by L-fuculokinase: fucK (KPR_4168).
* L-Fuculose 1-phosphate <=> Glycerone phosphate. L-Fuculose 1-phosphate <=> Glycerone phosphate + (S)-Lactaldehyde (R02262, EC 4.1.2.17). Catalysed by L-fuculose-phosphate aldolase: fucA.
* Nitroalkane <=> Nitrite. Ethylnitronate + Oxygen + Reduced FMN <=> Acetaldehyde + Nitrite + FMN + H2O (R00025, EC 1.13.12.16). Catalysed by nitronate monooxygenase: unnamed protein product (KPR_2548).
* (R)-Malate <=> Pyruvate. (R)-Malate + NAD+ <=> Pyruvate + CO2 + NADH + H+ (R00215, EC 1.1.1.83). Catalysed by tartrate dehydrogenase/decarboxylase / D-malate dehydrogenase: ttuC (KPR_2305), ttuC (KPR_3507).
* 4-Carboxy-4-hydroxy-2-oxoadipate <=> Oxaloacetate. 4-Carboxy-4-hydroxy-2-oxoadipate <=> Oxaloacetate + Pyruvate (R00350, EC 4.1.3.17). Catalysed by 4-hydroxy-4-methyl-2-oxoglutarate aldolase: unnamed protein product.
* 4-Hydroxy-2-oxoglutarate <=> Glyoxylate. 4-Hydroxy-2-oxoglutarate <=> Pyruvate + Glyoxylate (R00470, EC 4.1.3.42). Catalysed by 2-dehydro-3-deoxyphosphogluconate aldolase / (4S)-4-hydroxy-2-oxoglutarate aldolase: eda.
* L-Asparagine <=> L-Aspartate. ATP + L-Aspartate + Ammonia <=> AMP + Diphosphate + L-Asparagine (R00483, EC 6.3.1.1). Catalysed by aspartate--ammonia ligase: asnA (KPR_0108).
* L-Asparagine <=> L-Aspartate. L-Asparagine + H2O <=> L-Aspartate + Ammonia (R00485, EC 3.5.1.1). Catalysed by L-asparaginase: ansB (KPR_2209), ansA (KPR_2248); L-asparaginase / beta-aspartyl-peptidase: iaaA (KPR_3725).
* L-Asparagine <=> L-Aspartate. ATP + L-Aspartate + L-Glutamine + H2O <=> AMP + Diphosphate + L-Asparagine + L-Glutamate (R00578, EC 6.3.5.4). Catalysed by asparagine synthase (glutamine-hydrolysing): asnB (KPR_3884).
* ITP <=> IDP. ITP + H2O <=> IDP + Orthophosphate (R00719, EC 3.6.1.73). Catalysed by inosine/xanthosine triphosphatase: unnamed protein product (KPR_0927).
* ITP <=> IMP. ITP + H2O <=> IMP + Diphosphate (R00720, EC 3.6.1.66). Catalysed by XTP/dITP diphosphohydrolase: rdgB; nucleoside triphosphate diphosphatase: mazG.
* ITP <=> IDP. ATP + IDP <=> ADP + ITP (R00722, EC 2.7.4.6). Catalysed by nucleoside-diphosphate kinase: ndk.
* Ethanol <=> Acetaldehyde. Ethanol + NADP+ <=> Acetaldehyde + NADPH + H+ (R00746, EC 1.1.1.2). Catalysed by alcohol/geraniol dehydrogenase (NADP+): yjgB (KPR_0660); alcohol dehydrogenase (NADP+): unnamed protein product (KPR_0083).
* Ethanol <=> Acetaldehyde. Ethanol + NAD+ <=> Acetaldehyde + NADH + H+ (R00754, EC 1.1.1.1). Catalysed by alcohol dehydrogenase: unnamed protein product; S-(hydroxymethyl)glutathione dehydrogenase / alcohol dehydrogenase: unnamed protein product; alcohol dehydrogenase: eutG (KPR_1918); acetaldehyde dehydrogenase / alcohol dehydrogenase: adhE.
* Maltose 6'-phosphate <=> D-Glucose 6-phosphate. H2O + Maltose 6'-phosphate <=> D-Glucose + D-Glucose 6-phosphate (R00838, EC 3.2.1.122). Catalysed by maltose-6'-phosphate glucosidase: aglB, malH.
* Mannitol <=> D-Fructose. Mannitol + NAD+ <=> D-Fructose + NADH + H+ (R00868, EC 1.1.1.11). Catalysed by D-arabinitol 4-dehydrogenase: dalD (KPR_1556).
* D-Ribose <=> D-Ribose 5-phosphate. ATP + D-Ribose <=> ADP + D-Ribose 5-phosphate (R01051, EC 2.7.1.15). Catalysed by ribokinase: rbsK (KPR_0119), unnamed protein product (KPR_2603).
* ADP-ribose <=> D-Ribose 5-phosphate. ADP-ribose + H2O <=> AMP + D-Ribose 5-phosphate (R01054, EC 3.6.1.13, 3.6.1.-). Catalysed by ADP-ribose diphosphatase: unnamed protein product (KPR_0080), yqiE (KPR_4480); ADP compounds hydrolase: unnamed protein product (KPR_0701).
* Butanal <=> Butanoyl-CoA. Butanal + CoA + NAD+ <=> Butanoyl-CoA + NADH + H+ (R01172, EC 1.2.1.10). Catalysed by acetaldehyde dehydrogenase (acetylating): unnamed protein product; acetaldehyde dehydrogenase / alcohol dehydrogenase: adhE; acetaldehyde dehydrogenase: mhpF.
* 2-Oxosuccinamate <=> Oxaloacetate. 2-Oxosuccinamate + H2O <=> Oxaloacetate + Ammonia (R00348, EC 3.5.1.3). Catalysed by omega-amidase: yafV.
* Phenyllactate <=> Phenylpyruvate. Phenyllactate + NAD+ <=> Phenylpyruvate + NADH + H+ (R01370, EC 1.1.1.237). Catalysed by hydroxycarboxylate dehydrogenase B: ybiC (KPR_2631).
* Phenyllactate <=> Phenylpyruvate. Phenyllactate + NADP+ <=> Phenylpyruvate + NADPH + H+ (R01371, EC 1.1.1.237). Catalysed by hydroxycarboxylate dehydrogenase B: ybiC.
* Acyl-[acyl-carrier protein] <=> trans-2,3-Dehydroacyl-[acyl-carrier protein]. Acyl-[acyl-carrier protein] + NADP+ <=> trans-2,3-Dehydroacyl-[acyl-carrier protein] + NADPH + H+ (R01404, EC 1.3.1.10). Catalysed by enoyl-[acyl-carrier protein] reductase I: fabI.
* 5-Methylcytosine <=> Thymine. 5-Methylcytosine + H2O <=> Thymine + Ammonia (R01411, EC 3.5.4.1). Catalysed by cytosine/creatinine deaminase: unnamed protein product, codA.
* 1,4-beta-D-Xylan <=> D-Xylose. D-Xylose + 1,4-beta-D-Xylan <=> 1,4-beta-D-Xylan + H2O (R01433, EC 3.2.1.37). Catalysed by xylan 1,4-beta-xylosidase: unnamed protein product (KPR_0784).
* D-Xylose <=> D-Xylulose (R01432, EC 5.3.1.5). Catalysed by xylose isomerase: xylA.
* Cob(I)alamin <=> Cobamide coenzyme. ATP + Cob(I)alamin <=> Triphosphate + Cobamide coenzyme (R01492, EC 2.5.1.17). Catalysed by cob(I)alamin adenosyltransferase: unnamed protein product; cob(I)alamin adenosyltransferase: btuR.
* Deoxycytidine <=> dCMP. dCMP + H2O <=> Deoxycytidine + Orthophosphate (R01664, EC 3.1.3.5, 3.1.3.89, 3.1.3.-). Catalysed by 5'-nucleotidase: nagD; 5'/3'-nucleotidase: surE; 5'-deoxynucleotidase: unnamed protein product; pyrimidine 5'-nucleotidase: yjjG; 5'-nucleotidase / UDP-sugar diphosphatase: ushA.
* Pyridoxal <=> Pyridoxine. Pyridoxine + NADP+ <=> Pyridoxal + NADPH + H+ (R01708, EC 1.1.1.65). Catalysed by pyridoxine 4-dehydrogenase: unnamed protein product (KPR_1758).
* Pyridoxal <=> Pyridoxamine. Pyridoxamine + H2O + Oxygen <=> Pyridoxal + Ammonia + Hydrogen peroxide (R01710, EC 1.4.3.5). Catalysed by pyridoxamine 5'-phosphate oxidase: pdxH.
* Pyridoxal <=> Pyridoxine. Pyridoxine + Oxygen <=> Pyridoxal + Hydrogen peroxide (R01711, EC 1.4.3.5). Catalysed by pyridoxamine 5'-phosphate oxidase: pdxH.
* (R)-S-Lactoylglutathione <=> (R)-Lactate. (R)-S-Lactoylglutathione + H2O <=> Glutathione + (R)-Lactate (R01736, EC 3.1.2.6). Catalysed by hydroxyacylglutathione hydrolase: gloB (KPR_1154), ycbL (KPR_3624).
* 2-Keto-D-gluconic acid <=> D-Gluconic acid. D-Gluconic acid + NADP+ <=> 2-Keto-D-gluconic acid + NADPH + H+ (R01739, EC 1.1.1.215). Catalysed by glyoxylate/hydroxypyruvate/2-ketogluconate reductase: ghrB.
* 2-Keto-D-gluconic acid <=> D-Gluconic acid. D-Gluconic acid + FAD <=> 2-Keto-D-gluconic acid + FADH2 (R01741, EC 1.1.99.3). Catalysed by gluconate 2-dehydrogenase alpha chain: unnamed protein product (KPR_2624); gluconate 2-dehydrogenase gamma chain: unnamed protein product (KPR_2625).
* O-Acetyl-L-homoserine <=> L-Homoserine. Acetyl-CoA + L-Homoserine <=> CoA + O-Acetyl-L-homoserine (R01776, EC 2.3.1.31). Catalysed by homoserine O-succinyltransferase/O-acetyltransferase: metA.
* Quinate <=> 3-Dehydroquinate. Quinate + PQQ <=> PQQH2 + 3-Dehydroquinate (R01873, EC 1.1.5.8). Catalysed by quinate dehydrogenase (quinone): qumA.
* O-Acetyl-L-homoserine <=> L-Homocysteine. O-Acetyl-L-homoserine + Thiosulfate + Thioredoxin + H+ <=> L-Homocysteine + Sulfite + Thioredoxin disulfide + Acetate (R02026). Catalysed by cystathionine gamma-synthase: metB.
* Mannitol <=> D-Mannitol 1-phosphate. D-Mannitol 1-phosphate + H2O <=> Mannitol + Orthophosphate (R02167, EC 3.1.3.22). Catalysed by mannitol-1-/sugar-/sorbitol-6-phosphatase: yfbT (KPR_2022); mannitol-1-/sugar-/sorbitol-6-/2-deoxyglucose-6-phosphatase: unnamed protein product (KPR_1559), yniC (KPR_2290).
* D-Mannitol 1-phosphate <=> D-Fructose 6-phosphate. D-Mannitol 1-phosphate + NAD+ <=> D-Fructose 6-phosphate + NADH + H+ (R00758, EC 1.1.1.17). Catalysed by mannitol-1-phosphate 5-dehydrogenase: mtlD (KPR_4971).
* Propane-1,2-diol <=> (S)-Lactaldehyde. Propane-1,2-diol + NAD+ <=> (S)-Lactaldehyde + NADH + H+ (R02257, EC 1.1.1.77). Catalysed by lactaldehyde reductase: fucO.
* (S)-Lactaldehyde <=> (S)-Lactate. (S)-Lactaldehyde + NAD+ + H2O <=> (S)-Lactate + NADH + H+ (R01446, EC 1.2.1.22). Catalysed by lactaldehyde dehydrogenase / glycolaldehyde dehydrogenase: aldA.
* (S)-Lactaldehyde <=> Methylglyoxal. (S)-Lactaldehyde + NAD+ <=> Methylglyoxal + NADH + H+ (R10715, EC 1.1.1.6). Catalysed by glycerol dehydrogenase: gldA, dhaD.
* Arachidonate <=> Phosphatidylcholine. Phosphatidylcholine + H2O <=> 1-Acyl-sn-glycero-3-phosphocholine + Arachidonate (R01317, EC 3.1.1.4). Catalysed by phospholipase A1/A2: pldA.
* Nicotinamide-beta-riboside <=> Nicotinamide. Nicotinamide-beta-riboside + Orthophosphate <=> Nicotinamide + alpha-D-Ribose 1-phosphate (R02294, EC 2.4.2.1). Catalysed by purine-nucleoside phosphorylase: deoD.
* Nicotinamide-beta-riboside <=> Nicotinamide D-ribonucleotide. Nicotinamide D-ribonucleotide + H2O <=> Nicotinamide-beta-riboside + Orthophosphate (R02323, EC 3.1.3.5). Catalysed by 5'-nucleotidase: nagD; 5'/3'-nucleotidase: surE; 5'-nucleotidase / UDP-sugar diphosphatase: ushA.
* Nicotinamide D-ribonucleotide <=> NAD+. NAD+ + H2O <=> AMP + Nicotinamide D-ribonucleotide (R00103, EC 3.6.1.22, 3.6.1.9). Catalysed by NAD+ diphosphatase: nudC; nucleoside triphosphate diphosphatase: mazG.
* Nicotinamide D-ribonucleotide <=> NAD+. ATP + Nicotinamide D-ribonucleotide <=> Diphosphate + NAD+ (R00137, EC 2.7.7.1, 2.7.7.18). Catalysed by nicotinate-nucleotide adenylyltransferase: nadD; HTH-type transcriptional regulator, transcriptional repressor of NAD biosynthesis genes: nadR.
* Nicotinamide D-ribonucleotide <=> Nicotinate D-ribonucleotide. Nicotinamide D-ribonucleotide + H2O <=> Nicotinate D-ribonucleotide + Ammonia (R02322, EC 3.5.1.42). Catalysed by nicotinamide-nucleotide amidase: ygdA (KPR_1258).
* Nicotinamide-beta-riboside <=> Nicotinamide D-ribonucleotide. ATP + Nicotinamide-beta-riboside <=> ADP + Nicotinamide D-ribonucleotide (R02324, EC 2.7.1.22). Catalysed by HTH-type transcriptional regulator, transcriptional repressor of NAD biosynthesis genes: nadR.
* Propane-1,2-diol <=> Propanal. Propane-1,2-diol <=> Propanal + H2O (R02376, EC 4.2.1.28). Catalysed by propanediol dehydratase large subunit: pduC (KPR_1829); propanediol dehydratase medium subunit: pduD (KPR_1828); propanediol dehydratase small subunit: pduE (KPR_1827).
* Propane-1-ol <=> Propanal. Propane-1-ol + NAD+ <=> Propanal + NADH + H+ (R02377, EC 1.1.1.202). Catalysed by 1,3-propanediol dehydrogenase: dhaT (KPR_4694); 1-propanol dehydrogenase: pduQ (KPR_1817).
* L-Rhamnose <=> L-Rhamnulose (R02437, EC 5.3.1.14). Catalysed by L-rhamnose isomerase: rhaA (KPR_0171).
* L-Rhamnulose <=> L-Rhamnulose 1-phosphate. ATP + L-Rhamnulose <=> ADP + L-Rhamnulose 1-phosphate (R03014, EC 2.7.1.5). Catalysed by rhamnulokinase: rhaB.
* L-Rhamnulose 1-phosphate <=> Glycerone phosphate. L-Rhamnulose 1-phosphate <=> Glycerone phosphate + (S)-Lactaldehyde (R02263, EC 4.1.2.19). Catalysed by rhamnulose-1-phosphate aldolase: rhaD.
* L-Rhamnonate <=> 2-Dehydro-3-deoxy-L-rhamnonate. L-Rhamnonate <=> 2-Dehydro-3-deoxy-L-rhamnonate + H2O (R03774, EC 4.2.1.90). Catalysed by L-rhamnonate dehydratase: unnamed protein product (KPR_2057), unnamed protein product (KPR_2058).
* 2-Dehydro-3-deoxy-L-rhamnonate <=> (S)-Lactaldehyde. 2-Dehydro-3-deoxy-L-rhamnonate <=> (S)-Lactaldehyde + Pyruvate (R02261, EC 4.1.2.53). Catalysed by 2-dehydro-3-deoxy-L-rhamnonate aldolase: rhmA (KPR_2060).
* Deoxycytidine <=> Deoxyuridine. Deoxycytidine + H2O <=> Deoxyuridine + Ammonia (R02485, EC 3.5.4.5). Catalysed by cytidine deaminase: cdd.
* Deoxyuridine <=> dUMP. ATP + Deoxyuridine <=> ADP + dUMP (R02099, EC 2.7.1.21). Catalysed by thymidine kinase: tdk.
* Deoxyuridine <=> dUMP. dUMP + H2O <=> Deoxyuridine + Orthophosphate (R02102, EC 3.1.3.5, 3.1.3.89, 3.1.3.-). Catalysed by 5'-nucleotidase: nagD; 5'/3'-nucleotidase: surE; 5'-deoxynucleotidase: unnamed protein product; pyrimidine 5'-nucleotidase: yjjG; 5'-nucleotidase / UDP-sugar diphosphatase: ushA.
* Deoxyuridine <=> Uracil. Deoxyuridine + Orthophosphate <=> Uracil + 2-Deoxy-D-ribose 1-phosphate (R02484, EC 2.4.2.3, 2.4.2.4, 2.4.2.1). Catalysed by uridine phosphorylase: udp; thymidine phosphorylase: deoA; purine-nucleoside phosphorylase: deoD.
* (R)-Lactaldehyde <=> Methylglyoxal. (R)-Lactaldehyde + NAD+ <=> Methylglyoxal + NADH + H+ (R02527, EC 1.1.1.79). Catalysed by glyoxylate/hydroxypyruvate reductase: unnamed protein product, ghrA.
* (R)-S-Lactoylglutathione <=> Methylglyoxal. (R)-S-Lactoylglutathione <=> Glutathione + Methylglyoxal (R02530, EC 4.4.1.5). Catalysed by lactoylglutathione lyase: unnamed protein product (KPR_2601), gloA (KPR_3030), unnamed protein product (KPR_3057).
* Mannitol <=> D-Mannitol 1-phosphate. Protein N(pi)-phospho-L-histidine + Mannitol <=> Protein histidine + D-Mannitol 1-phosphate (R02704, EC 2.7.1.197). Catalysed by mannitol PTS system EIIA component: unnamed protein product (KPR_2582); mannitol PTS system EIICBA or EIICB component: mtlA (KPR_4972).
* beta-D-Fructose 6-phosphate <=> alpha-D-Glucose 6-phosphate. alpha-D-Glucose 6-phosphate <=> beta-D-Fructose 6-phosphate (R02740, EC 5.3.1.9). Catalysed by glucose-6-phosphate isomerase: pgi.
* 2-Deoxy-D-ribose 1-phosphate <=> 2-Deoxy-D-ribose 5-phosphate (R02749, EC 5.4.2.7). Catalysed by phosphopentomutase: deoB.
* 2-Deoxy-D-ribose 5-phosphate <=> D-Glyceraldehyde 3-phosphate. 2-Deoxy-D-ribose 5-phosphate <=> D-Glyceraldehyde 3-phosphate + Acetaldehyde (R01066, EC 4.1.2.4). Catalysed by deoxyribose-phosphate aldolase: deoC (KPR_0915), deoC (KPR_2606).
* 2-Deoxy-D-ribose 5-phosphate <=> Deoxyribose. 2-Deoxy-D-ribose 5-phosphate + ADP <=> Deoxyribose + ATP (R02750, EC 2.7.1.15). Catalysed by ribokinase: rbsK, unnamed protein product.
* 3-Oxoacyl-[acyl-carrier protein] <=> (3R)-3-Hydroxyacyl-[acyl-carrier protein]. (3R)-3-Hydroxyacyl-[acyl-carrier protein] + NADP+ <=> 3-Oxoacyl-[acyl-carrier protein] + NADPH + H+ (R02767, EC 1.1.1.100). Catalysed by 3-oxoacyl-[acyl-carrier protein] reductase: fabG, unnamed protein product.
* (3R)-3-Hydroxyacyl-[acyl-carrier protein] <=> trans-2,3-Dehydroacyl-[acyl-carrier protein]. (3R)-3-Hydroxyacyl-[acyl-carrier protein] <=> trans-2,3-Dehydroacyl-[acyl-carrier protein] + H2O (R10208, EC 4.2.1.59). Catalysed by 3-hydroxyacyl-[acyl-carrier protein] dehydratase / trans-2-decenoyl-[acyl-carrier protein] isomerase: fabA; 3-hydroxyacyl-[acyl-carrier-protein] dehydratase: fabZ.
* UDP-N-acetylmuramoyl-L-alanine <=> UDP-N-acetylmuramoyl-L-alanyl-D-glutamate. ATP + UDP-N-acetylmuramoyl-L-alanine + D-Glutamate <=> ADP + Orthophosphate + UDP-N-acetylmuramoyl-L-alanyl-D-glutamate (R02783, EC 6.3.2.9). Catalysed by UDP-N-acetylmuramoylalanine--D-glutamate ligase: murD (KPR_1020).
* UDP-N-acetylmuramoyl-L-alanyl-gamma-D-glutamyl-L-lysine <=> UDPMurNAc(oyl-L-Ala-D-gamma-Glu-L-Lys-D-Ala-D-Ala). ATP + UDP-N-acetylmuramoyl-L-alanyl-gamma-D-glutamyl-L-lysine + D-Alanyl-D-alanine <=> ADP + Orthophosphate + UDPMurNAc(oyl-L-Ala-D-gamma-Glu-L-Lys-D-Ala-D-Ala) (R04573, EC 6.3.2.10). Catalysed by UDP-N-acetylmuramoyl-tripeptide--D-alanyl-D-alanine ligase: murF.
* UDPMurNAc(oyl-L-Ala-D-gamma-Glu-L-Lys-D-Ala-D-Ala) <=> MurAc(oyl-L-Ala-D-gamma-Glu-L-Lys-D-Ala-D-Ala)-diphospho-undecaprenol. UDPMurNAc(oyl-L-Ala-D-gamma-Glu-L-Lys-D-Ala-D-Ala) + di-trans,poly-cis-Undecaprenyl phosphate <=> UMP + MurAc(oyl-L-Ala-D-gamma-Glu-L-Lys-D-Ala-D-Ala)-diphospho-undecaprenol (R05629, EC 2.7.8.13). Catalysed by phospho-N-acetylmuramoyl-pentapeptide-transferase: mraY.
* MurAc(oyl-L-Ala-D-gamma-Glu-L-Lys-D-Ala-D-Ala)-diphospho-undecaprenol <=> Undecaprenyl-diphospho-N-acetylmuramoyl-(N-acetylglucosamine)-L-alanyl-gamma-D-glutamyl-L-lysyl-D-alanyl-D-alanine. MurAc(oyl-L-Ala-D-gamma-Glu-L-Lys-D-Ala-D-Ala)-diphospho-undecaprenol + UDP-N-acetyl-alpha-D-glucosamine <=> Undecaprenyl-diphospho-N-acetylmuramoyl-(N-acetylglucosamine)-L-alanyl-gamma-D-glutamyl-L-lysyl-D-alanyl-D-alanine + UDP (R05662, EC 2.4.1.227). Catalysed by UDP-N-acetylglucosamine--N-acetylmuramyl-(pentapeptide) pyrophosphoryl-undecaprenol N-acetylglucosamine transferase: murG.
* XTP <=> Xanthosine 5'-phosphate. XTP + H2O <=> Xanthosine 5'-phosphate + Diphosphate (R02720, EC 3.6.1.66). Catalysed by XTP/dITP diphosphohydrolase: rdgB.
* L-Sorbose <=> Sorbose 1-phosphate. Protein N(pi)-phospho-L-histidine + L-Sorbose <=> Protein histidine + Sorbose 1-phosphate (R04076, EC 2.7.1.206). Catalysed by sorbose PTS system EIIB component: sorA (KPR_0387); sorbose PTS system EIIC component: sorA (KPR_0386); sorbose PTS system EIID component: sorM (KPR_0385).
* Pantetheine <=> Pantetheine 4'-phosphate. ATP + Pantetheine <=> ADP + Pantetheine 4'-phosphate (R02971, EC 2.7.1.33). Catalysed by type I pantothenate kinase: unnamed protein product.
* 3-Mercaptolactate <=> Mercaptopyruvate. 3-Mercaptolactate + NAD+ <=> Mercaptopyruvate + NADH + H+ (R03104, EC 1.1.1.27). Catalysed by L-lactate dehydrogenase: ldh2.
* UDP-N-acetylmuramoyl-L-alanine <=> UDP-N-acetylmuramate. ATP + UDP-N-acetylmuramate + L-Alanine <=> ADP + Orthophosphate + UDP-N-acetylmuramoyl-L-alanine (R03193, EC 6.3.2.8). Catalysed by UDP-N-acetylmuramate--alanine ligase: murC (KPR_1023).
* O-Acetyl-L-homoserine <=> L-Cystathionine. O-Acetyl-L-homoserine + L-Cysteine <=> L-Cystathionine + Acetate (R03217, EC 2.5.1.48). Catalysed by cystathionine gamma-synthase: metB.
* 3-Hydroxyphenylacetate <=> 3,4-Dihydroxyphenylacetate. 3-Hydroxyphenylacetate + Oxygen + NADH + H+ <=> 3,4-Dihydroxyphenylacetate + NAD+ + H2O (R03299, EC 1.14.14.9). Catalysed by 4-hydroxyphenylacetate 3-monooxygenase: unnamed protein product; flavin reductase (NADH): hpaC.
